One carbon pool by folate in Streptomyces avermitilis (strain ATCC 31267 / DSM 46492 / JCM 5070 / NCIMB 12804 / NRRL 8165 / MA-4680)
Subsystem of Path2Models BMID000000141877, a genome-scale metabolic model of Streptomyces avermitilis (strain ATCC 31267 / DSM 46492 / JCM 5070 / NCIMB 12804 / NRRL 8165 / MA-4680). It holds 22 reactions and 27 genes.
The model assigns no subsystems; reactions are grouped by the KEGG pathway of their KEGG reaction, so a group may be only a fragment of its pathway. Arrows are two-way because the pipeline did not curate directions.

1. 5,10-methylenetetrahydrofolate,NADPH:dUMP C-methyltransferase (MNXR16754_i), EC 2.1.1.148
   H(+) + (6R)-5,10-methylenetetrahydrofolate + dUMP + NADPH ⇌ dTMP + NADP(+) + (6S)-5,6,7,8-tetrahydrofolate  (intracellular)
   Genes: thyX [SAV_2517] or MetaCyc_GJU1_2533_MONOMER

2. 5,10-Methylenetetrahydrofolate:dUMP C-methyltransferase (MNXR5095_i), EC 2.1.1.45
   (6R)-5,10-methylenetetrahydrofolate + dUMP ⇌ dTMP + dihydrofolate(2-)  (intracellular)

3. 5,6,7,8-tetrahydrofolate:NADP+ oxidoreductase (MNXR1561_i), EC 1.5.1.3
   H(+) + dihydrofolate(2-) + NADPH ⇌ NADP(+) + (6S)-5,6,7,8-tetrahydrofolate  (intracellular)

4. 5-methyltetrahydrofolate:NADP+ oxidoreductase (MNXR3645_i), EC 1.5.1.20, 1.7.99.5
   H(+) + (6R)-5,10-methylenetetrahydrofolate + NADPH ⇌ 5-methyltetrahydrofolate(2-) + NADP(+)  (intracellular)
   Genes: metF [SAV_6100]

5. 5-Methyltetrahydrofolate:L-homocysteine S-methyltransferase (MNXR3495_i), EC 2.1.1.13, 2.1.1.14
   L-methionine zwitterion + (6S)-5,6,7,8-tetrahydrofolate ⇌ homocysteine zwitterion + 5-methyltetrahydrofolate(2-)  (intracellular)
   Genes: metH [SAV_6667] or metE [SAV_2046] or mmuM [SAV_2111] or MetaCyc_GJU1_6753_MONOMER

6. 5-methyltetrahydrofolate:NAD+ oxidoreductase (MNXR3644_i), EC 1.5.1.20
   H(+) + NADH(2-) + (6R)-5,10-methylenetetrahydrofolate ⇌ 5-methyltetrahydrofolate(2-) + NAD(+)  (intracellular)
   Genes: metF [SAV_6100] or MetaCyc_GJU1_6180_MONOMER

7. 5-methyltetrahydrofolate:ferredoxin oxidoreductase (MNXR8683_i), EC 1.5.7.1
   2 H(+) + 2 reduced ferredoxin + (6R)-5,10-methylenetetrahydrofolate ⇌ 2 oxidized ferredoxin + 5-methyltetrahydrofolate(2-)  (intracellular)
   Genes: metF [SAV_6100] or MetaCyc_GJU1_6180_MONOMER

8. Trimethylsulfonium:tetrahydrofolate N-methyltransferase (MNXR15078_i), EC 2.1.1.19
   H(+) + 5-methyltetrahydrofolate(2-) + dimethyl sulfide ⇌ trimethylsulfonium + (6S)-5,6,7,8-tetrahydrofolate  (intracellular)

9. 10-Formyltetrahydrofolate:5'-phosphoribosylglycinamide formyltransferase (MNXR2551_i), EC 2.1.2.2
   H(+) + N(2)-formyl-N(1)-(5-phospho-D-ribosyl)glycinamide(2-) + (6S)-5,6,7,8-tetrahydrofolate ⇌ 10-formyltetrahydrofolate(2-) + N(1)-(5-phospho-D-ribosyl)glycinamide(1-)  (intracellular)
   Genes: purN [SAV_3445] or purH [SAV_3444] or MetaCyc_GJU1_3470_MONOMER

10. 10-Formyltetrahydrofolate:5'-phosphoribosyl-5-amino-4-imidazolecarboxamide formyltransferase (MNXR588_i), EC 2.1.2.3
   10-formyltetrahydrofolate(2-) + 5-amino-1-(5-phospho-D-ribosyl)imidazole-4-carboxamide(2-) ⇌ 5-formamido-1-(5-phospho-D-ribosyl)imidazole-4-carboxamide(2-) + (6S)-5,6,7,8-tetrahydrofolate  (intracellular)
   Genes: purH [SAV_3444] or purN [SAV_3445] or MetaCyc_GJU1_3469_MONOMER

11. 5,10-Methylenetetrahydrofolate:glycine hydroxymethyltransferase (MNXR2619_i), EC 2.1.2.1
   (6R)-5,10-methylenetetrahydrofolate + H2O + glycine ⇌ L-serine + (6S)-5,6,7,8-tetrahydrofolate  (intracellular)
   Genes: glyA [SAV_2775] or SAVERM_RS15105 [SAV_2908] or SAVERM_RS17690 [SAV_3419] or gcvT [SAV_2773] or MetaCyc_GJU1_1496_MONOMER or MetaCyc_GJU1_2796_MONOMER or MetaCyc_GJU1_2929_MONOMER or MetaCyc_GJU1_3444_MONOMER

12. S-aminomethyldihydrolipoylprotein:(6S)-tetrahydrofolate aminomethyltransferase (ammonia-forming) (MNXR55550_i), EC 2.1.2.10
   NH4(+) + dihydrolipoylprotein + (6R)-5,10-methylenetetrahydrofolate ⇌ (6S)-5,6,7,8-tetrahydrofolate + S(8)-aminomethyldihydrolipoylprotein  (intracellular)
   Genes: gcvT [SAV_2773] or glyA [SAV_2775] or SAVERM_RS15105 [SAV_2908] or SAVERM_RS17690 [SAV_3419]

13. 10-Formyltetrahydrofolate amidohydrolase (MNXR2317_i), EC 3.5.1.10
   H2O + 10-formyltetrahydrofolate(2-) ⇌ H(+) + formate + (6S)-5,6,7,8-tetrahydrofolate  (intracellular)
   Genes: purU [SAV_3846] or MetaCyc_GJU1_3875_MONOMER

14. Formate:tetrahydrofolate ligase (ADP-forming) (MNXR2319_i), EC 3.5.4.9, 6.3.4.3
   ATP + formate + (6S)-5,6,7,8-tetrahydrofolate ⇌ 10-formyltetrahydrofolate(2-) + ADP + phosphate  (intracellular)
   Genes: purH [SAV_3444] or purN [SAV_3445]

15. 5,10-Methenyltetrahydrofolate 5-hydrolase (decyclizing) (MNXR3641_i), EC 3.5.4.9, 6.3.4.3
   H2O + (6R)-5,10-methenyltetrahydrofolate ⇌ H(+) + 10-formyltetrahydrofolate(2-)  (intracellular)
   Genes: SAVERM_RS17805 [SAV_3442] or SAVERM_RS03205 [SAV_543] or MetaCyc_GJU1_3467_MONOMER

16. 10-Formyltetrahydrofolate:L-methionyl-tRNA N-formyltransferase (MNXR55425_i), EC 2.1.2.9
   (6S)-5,6,7,8-tetrahydrofolate + N-formylmethionyl-tRNA(fMet) ⇌ 10-formyltetrahydrofolate(2-) + Met-tRNA(Met)  (intracellular)
   Genes: fmt [SAV_6877]

17. R04326 (MNXR15637_i), EC 2.1.2.2
   H2O + N(1)-(5-phospho-D-ribosyl)glycinamide(1-) + (6R)-5,10-methenyltetrahydrofolate ⇌ 2 H(+) + N(2)-formyl-N(1)-(5-phospho-D-ribosyl)glycinamide(2-) + (6S)-5,6,7,8-tetrahydrofolate  (intracellular)
   Genes: purN [SAV_3445]

18. 5,10-Methylenetetrahydrofolate:D-alanine 2-hydroxymethyltransferase (MNXR14750_i), EC 2.1.2.7
   D-alanine zwitterion + (6R)-5,10-methylenetetrahydrofolate + H2O ⇌ 2-methylserine zwitterion + (6S)-5,6,7,8-tetrahydrofolate  (intracellular)
   Genes: gcvT [SAV_2773] or glyA [SAV_2775] or SAVERM_RS15105 [SAV_2908] or SAVERM_RS17690 [SAV_3419]

19. 5,10-methylenetetrahydrofolate:NAD+ oxidoreductase (MNXR3643_i), EC 1.5.1.15, 1.5.1.5
   (6R)-5,10-methylenetetrahydrofolate + NAD(+) ⇌ NADH(2-) + (6R)-5,10-methenyltetrahydrofolate  (intracellular)
   Genes: SAVERM_RS17805 [SAV_3442] or SAVERM_RS03205 [SAV_543] or MetaCyc_GJU1_3467_MONOMER

20. 5,10-methylenetetrahydrofolate:NADP+ oxidoreductase (MNXR3642_i), EC 1.5.1.5
   (6R)-5,10-methylenetetrahydrofolate + NADP(+) ⇌ (6R)-5,10-methenyltetrahydrofolate + NADPH  (intracellular)
   Genes: SAVERM_RS17805 [SAV_3442] or SAVERM_RS03205 [SAV_543] or MetaCyc_GJU1_3467_MONOMER

21. 5-Formyltetrahydrofolate cyclo-ligase (ADP-forming) (MNXR55443_i), EC 6.3.3.2
   H(+) + ATP + 5-Formyltetrahydrofolate ⇌ H(+) + (6R)-5,10-methenyltetrahydrofolate + ADP + phosphate  (intracellular)
   Genes: SAVERM_RS18970 [SAV_3674]

22. S-Aminomethyldihydrolipoylprotein:(6S)-tetrahydrofolate aminomethyltransferase (ammonia-forming) (MNXR55428_i), EC 2.1.2.10
   H2O + (6R)-5,10-methenyltetrahydrofolate ⇌ H(+) + 5-Formyltetrahydrofolate  (intracellular)
   Genes: gcvT [SAV_2773]